AGORA 1.03 Dorea formicigenerans ATCC 27755: Nucleotide interconversion
Organism: Dorea formicigenerans ATCC 27755
61 reactions and 26 genes.

1. deoxycytidine kinase
   ATP + Deoxycytidine <=> ADP + dCMP + H+  (cytosol)

2. Cytidylate Kinase (dCMP), EC 2.7.4.13, 2.7.4.14, 2.7.4.25
   ATP + dCMP <=> ADP + dCDP  (cytosol)
   Genes: g.1356.peg.2762 or g.1356.peg.1607 or g.1356.peg.201 or g.1356.peg.887

3. adenylate kinase (dCTP)
   AMP + dCTP <=> ADP + dCDP  (cytosol)
   Genes: 411461.4.peg.1204

4. Nucleoside-Diphosphate Kinase (ATP:dCDP), EC 2.7.4.6
   ATP + dCDP <=> ADP + dCTP  (cytosol)

5. Adenylate Kinase, EC 2.7.4.3
   AMP + ATP <=> 2 ADP  (cytosol)
   Genes: 411461.4.peg.1204

6. adenylate kinase (Inorganic triphosphate), EC 2.7.4.3
   AMP + triphosphate(5-) <=> ADP + Diphosphate  (cytosol)
   Genes: g.1356.peg.171

7. Adentylate Kinase (GTP), EC 2.7.4.10, 2.7.4.4
   AMP + GTP <=> ADP + GDP  (cytosol)
   Genes: 411461.4.peg.1204

8. ADPribose Diphosphatase, EC 3.6.1.13
   ADPribose + H2O => AMP + 2 H+ + alpha-D-Ribose 5-phosphate  (cytosol)
   Genes: g.1356.peg.2738 or g.1356.peg.1419 or g.1356.peg.754

9. 3, 5-Bisphosphate Nucleotidase, EC 3.1.3.7, 3.1.3.97
   H2O + adenosine 3,5-bismonophosphate(4-) => AMP + phosphate  (cytosol)
   Genes: unknown gene

10. ATPcytidine 5-Phosphotransferase, EC 2.7.1.213, 2.7.1.48
   ATP + Cytidine => ADP + CMP + H+  (cytosol)
   Genes: g.1356.peg.2806

11. cytidine kinase (GTP), EC 2.7.1.213, 2.7.1.48
   Cytidine + GTP => CMP + GDP + H+  (cytosol)
   Genes: g.1356.peg.2806

12. Cytidylate Kinase (CMP), EC 2.7.4.14, 2.7.4.25
   ATP + CMP <=> ADP + CDP  (cytosol)
   Genes: g.1356.peg.2762 or g.1356.peg.1607 or g.1356.peg.887 or g.1356.peg.201

13. adenylate kinase (CTP)
   AMP + CTP <=> ADP + CDP  (cytosol)
   Genes: 411461.4.peg.1204

14. Nucleoside-Diphosphate Kinase (ATP:CDP), EC 2.7.4.6
   ATP + CDP <=> ADP + CTP  (cytosol)

15. ribonucleoside-triphosphate reductase (CTP), EC 1.17.4.2
   CTP + Reduced thioredoxin => dCTP + H2O + Oxidized thioredoxin  (cytosol)
   Genes: g.1356.peg.1189

16. Deoxyguanylate Kinase (dGMP:ATP), EC 2.7.4.12, 2.7.4.13, 2.7.4.8
   ATP + dGMP <=> ADP + dGDP  (cytosol)
   Genes: g.1356.peg.2586 or g.1356.peg.2586

17. adenylate kinase (dGTP)
   AMP + dGTP <=> ADP + dGDP  (cytosol)
   Genes: 411461.4.peg.1204

18. Nucleoside-Diphosphate Kinase (ATP:dGDP), EC 2.7.4.6
   ATP + dGDP <=> ADP + dGTP  (cytosol)

19. Deoxyuridine Phosphorylase, EC 2.4.2.1, 2.4.2.2, 2.4.2.3
   Deoxyuridine + phosphate <=> 2-Deoxy-D-ribose 1-phosphate + uracil  (cytosol)
   Genes: g.1356.peg.2985

20. Inosine hydrolase, EC 3.2.2.1, 3.2.2.2, 3.2.2.8
   H2O + Inosine => Hypoxanthine + D-ribose  (cytosol)
   Genes: g.1356.peg.441 or g.1356.peg.12

21. Nucleoside-Diphosphate Kinase (ATP:GDP), EC 2.7.4.6
   ATP + GDP <=> ADP + GTP  (cytosol)

22. Nucleoside-Diphosphate Kinase (ATP:UDP), EC 2.7.4.6
   ATP + UDP <=> ADP + UTP  (cytosol)

23. CTP Synthase (NH3), EC 6.3.4.2
   ATP + Ammonium + UTP => ADP + CTP + 2 H+ + phosphate  (cytosol)
   Genes: g.1356.peg.2516 or g.1356.peg.1393

24. UTPcytidine 5-phosphotransferase
   Cytidine + UTP => CMP + H+ + UDP  (cytosol)
   Genes: g.1356.peg.2806

25. ribonucleoside-triphosphate reductase (UTP), EC 1.17.4.2
   Reduced thioredoxin + UTP => dUTP + H2O + Oxidized thioredoxin  (cytosol)
   Genes: g.1356.peg.1189

26. adenylate kinase (dUTP)
   AMP + dUTP <=> ADP + dUDP  (cytosol)
   Genes: 411461.4.peg.1204

27. Nucleoside-Diphosphate Kinase (ATP:dUDP), EC 2.7.4.6
   ATP + dUDP <=> ADP + dUTP  (cytosol)

28. ATP:dUMP Phosphotransferase
   ATP + dUMP <=> ADP + dUDP  (cytosol)
   Genes: g.1356.peg.2586

29. Uridine triphosphate:AMP phosphotransferase
   AMP + UTP <=> ADP + UDP  (cytosol)
   Genes: 411461.4.peg.1204

30. 5-Nucleotidase (dAMP), EC 3.1.3.5, 3.1.3.89
   dAMP(2-) + H2O => 2-deoxyadenosine + phosphate  (cytosol)
   Genes: g.1356.peg.64

31. Deoxyadenosine Deaminase, EC 3.5.4.4
   2-deoxyadenosine + H2O + H+ => Deoxyinosine + Ammonium  (cytosol)
   Genes: g.1356.peg.1760

32. 5-Nucleotidase (AMP), EC 3.1.3.5
   AMP + H2O => Adenosine + phosphate  (cytosol)
   Genes: g.1356.peg.64

33. Adenosine Kinase, EC 2.7.1.20, 2.7.1.74
   Adenosine + ATP => ADP + AMP + H+  (cytosol)
   Genes: g.1356.peg.222

34. Purine-Nucleoside Phosphorylase (Adenosine), EC 2.4.2.1
   Adenosine + phosphate <=> Adenine + alpha-D-Ribose 1-phosphate  (cytosol)
   Genes: g.1356.peg.2985

35. Purine-Nucleoside Phosphorylase (Xanthosine), EC 2.4.2.-, 2.4.2.1
   phosphate + xanthosine <=> alpha-D-Ribose 1-phosphate + Xanthine  (cytosol)
   Genes: g.1356.peg.2985

36. 5-Nucleotidase (dGMP), EC 3.1.3.5, 3.1.3.89
   dGMP + H2O => Deoxyguanosine + phosphate  (cytosol)
   Genes: g.1356.peg.64

37. ribonucleoside-triphosphate reductase (ATP), EC 1.17.4.2
   ATP + Reduced thioredoxin => dATP + H2O + Oxidized thioredoxin  (cytosol)
   Genes: g.1356.peg.1189

38. adenylate kinase (dATP)
   AMP + dATP <=> ADP + dADP  (cytosol)
   Genes: 411461.4.peg.1204

39. guanylate kinase (GMPdATP), EC 2.7.4.8
   dATP + GMP <=> dADP + GDP  (cytosol)
   Genes: g.1356.peg.2586

40. Nucleoside-Diphosphate Kinase (ATP:dADP), EC 2.7.4.6
   ATP + dADP <=> ADP + dATP  (cytosol)

41. ATP:AMP Phosphotransferase Ec:2.7.4.11
   ATP + dAMP(2-) <=> ADP + dADP  (cytosol)
   Genes: g.1356.peg.171

42. ribonucleoside-triphosphate reductase (GTP), EC 1.17.4.2
   GTP + Reduced thioredoxin => dGTP + H2O + Oxidized thioredoxin  (cytosol)
   Genes: g.1356.peg.1189

43. Sulfate Adenylyltransferase, EC 2.7.7.4
   ATP + H+ + sulfate => 5-adenylyl sulfate(2-) + Diphosphate  (cytosol)

44. Thymidine Kinase (ATP:Thymidine), EC 2.7.1.145, 2.7.1.21
   ATP + Thymidine => ADP + dTMP + H+  (cytosol)

45. DTMP Kinase, EC 2.7.4.12, 2.7.4.13, 2.7.4.9
   ATP + dTMP => ADP + dTDP  (cytosol)
   Genes: unknown gene

46. adenylate kinase (dTTP)
   AMP + dTTP <=> ADP + dTDP  (cytosol)
   Genes: 411461.4.peg.1204

47. Nucleoside-Diphosphate Kinase (ATP:dTDP), EC 2.7.4.6
   ATP + dTDP <=> ADP + dTTP  (cytosol)

48. Thymidylate Synthase, EC 2.1.1.45
   dUMP + 5,10-Methylenetetrahydrofolate => 7,8-Dihydrofolate + dTMP  (cytosol)
   Genes: g.1356.peg.2531

49. UMP Kinase, EC 2.7.4.14, 2.7.4.22, 2.7.4.4
   ATP + UMP <=> ADP + UDP  (cytosol)
   Genes: 411461.4.peg.611

50. Adenylosuccinate Synthase, EC 6.3.4.4
   L-aspartate(1-) + GTP + IMP => N6-(1,2-Dicarboxyethyl)-AMP + GDP + 2 H+ + phosphate  (cytosol)
   Genes: 411461.4.peg.1584

51. ITPcytidine 5-phosphotransferase
   Cytidine + ITP(3-) => CMP + H+ + IDP(3-)  (cytosol)
   Genes: g.1356.peg.2762 or g.1356.peg.887 or g.1356.peg.201 or g.1356.peg.1607

52. Nucleoside-Diphosphate Kinase (ATP:IDP), EC 2.7.4.6
   ATP + IDP(3-) <=> ADP + ITP(3-)  (cytosol)

53. Guanylate Kinase (GMP:ATP), EC 2.7.4.8
   ATP + GMP <=> ADP + GDP  (cytosol)
   Genes: g.1356.peg.2586 or g.1356.peg.2586

54. GMP Reductase, EC 1.7.1.7
   GMP + 2 H+ + NADPH => IMP + NADP+ + Ammonium  (cytosol)

55. IMP Dehydrogenase, EC 1.1.1.205
   H2O + IMP + NAD+ => H+ + NADH + Xanthosine 5-phosphate  (cytosol)
   Genes: 411461.4.peg.812

56. GMP Synthase, EC 6.3.5.2
   ATP + L-glutamine + H2O + Xanthosine 5-phosphate => AMP + L-glutamate(1-) + GMP + 2 H+ + Diphosphate  (cytosol)
   Genes: 411461.4.peg.1697

57. 5-Nucleotidase (GMP), EC 3.1.3.5
   GMP + H2O => Guanosine + phosphate  (cytosol)
   Genes: g.1356.peg.64

58. Guanosine ribohydrolase, EC 3.2.2.1, 3.2.2.8
   Guanosine + H2O => Guanine + D-ribose  (cytosol)
   Genes: g.1356.peg.12 or g.1356.peg.441

59. Guanosine Aminohydrolase, EC 3.5.4.15
   Guanosine + H2O + H+ <=> Ammonium + xanthosine  (cytosol)
   Genes: g.1356.peg.207

60. Xanthosine hydrolase, EC 3.2.2.1
   H2O + xanthosine => D-ribose + Xanthine  (cytosol)
   Genes: g.1356.peg.441 or g.1356.peg.12

61. 5-Nucleotidase (XMP), EC 3.1.3.5
   H2O + Xanthosine 5-phosphate => phosphate + xanthosine  (cytosol)
   Genes: g.1356.peg.64

Genes: 411461.4.peg.1204, g.1356.peg.171, g.1356.peg.222, g.1356.peg.2738, g.1356.peg.1419, g.1356.peg.754, 411461.4.peg.1584, g.1356.peg.2516, g.1356.peg.1393, g.1356.peg.2806, g.1356.peg.2762, g.1356.peg.887, g.1356.peg.201, g.1356.peg.1607, g.1356.peg.1760, g.1356.peg.2586, g.1356.peg.2985, 411461.4.peg.1697, g.1356.peg.12, g.1356.peg.441, 411461.4.peg.812, g.1356.peg.64, g.1356.peg.1189, g.1356.peg.2531, 411461.4.peg.611, g.1356.peg.207